Cardiolipin Biosynthesis CL(18:1(11Z)/18:0/22:5(4Z,7Z,10Z,13Z,16Z)/22:5(4Z,7Z,10Z,13Z,16Z)) (SMP0070424, PW071440)

Organism: Mus musculus
Category: Metabolic
Propagated by homology from PW029405

Steps:
1. NADH + Dihydroxyacetone phosphate + Hydrogen Ion => NAD + Glycerol 3-phosphate; enzyme: Glycerol-3-phosphate dehydrogenase [NAD(+)], cytoplasmic (Gpd1)
2. Glycerol 3-phosphate + cis-Vaccenoyl-CoA => Coenzyme A + LPA(18:1(11Z)/0:0); enzyme: Glycerol-3-phosphate acyltransferase 1, mitochondrial (Gpam)
3. Stearoyl-CoA + LPA(18:1(11Z)/0:0) => Coenzyme A + PA(18:1(11Z)/18:0); enzyme: 1-acyl-sn-glycerol-3-phosphate acyltransferase epsilon (Agpat5)
4. Transport: PA(18:1(11Z)/18:0) [Mitochondrial Outer Membrane] => PA(18:1(11Z)/18:0) [Mitochondrial Inner Membrane]
5. Cytidine triphosphate + PA(18:1(11Z)/18:0) => CDP-DG(18:1(11Z)/18:0) + Pyrophosphate; enzyme: Phosphatidate cytidylyltransferase 2 (Cds2); EC 2.7.7.41
6. CDP-DG(18:1(11Z)/18:0) + Glycerol 3-phosphate => Cytidine monophosphate + PGP(18:1(11Z)/18:0); enzyme: CDP-diacylglycerol--glycerol-3-phosphate 3-phosphatidyltransferase, mitochondrial (Pgs1); EC 2.7.8.5
7. Water + PGP(18:1(11Z)/18:0) => Phosphate + PG(18:1(11Z)/18:0); enzyme: Phosphatidylglycerophosphatase and protein-tyrosine phosphatase 1 (Ptpmt1)
8. CDP-DG(22:5(4Z,7Z,10Z,13Z,16Z)/22:5(4Z,7Z,10Z,13Z,16Z)) + PG(18:1(11Z)/18:0) => Cytidine monophosphate + CL(18:1(11Z)/18:0/22:5(4Z,7Z,10Z,13Z,16Z)/22:5(4Z,7Z,10Z,13Z,16Z)); enzyme: Cardiolipin synthase (CMP-forming) (Crls1)

Linked pathways:
Glycolysis via Dihydroxyacetone phosphate

Proteins:
Glycerol-3-phosphate acyltransferase 1, mitochondrial (Gpam, Q61586); Phosphatidylglycerophosphatase and protein-tyrosine phosphatase 1 (Ptpmt1, Q66GT5); CDP-diacylglycerol--glycerol-3-phosphate 3-phosphatidyltransferase, mitochondrial (Pgs1, Q8BHF7); Phosphatidate cytidylyltransferase 2 (Cds2, Q99L43); 1-acyl-sn-glycerol-3-phosphate acyltransferase epsilon (Agpat5, Q9D1E8); Cardiolipin synthase (CMP-forming) (Crls1, Q80ZM8); Glycerol-3-phosphate dehydrogenase [NAD(+)], cytoplasmic (Gpd1, P13707)

Metabolites:
CDP-DG(18:1(11Z)/18:0); CDP-DG(22:5(4Z,7Z,10Z,13Z,16Z)/22:5(4Z,7Z,10Z,13Z,16Z)); CL(18:1(11Z)/18:0/22:5(4Z,7Z,10Z,13Z,16Z)/22:5(4Z,7Z,10Z,13Z,16Z)); Coenzyme A; Cytidine monophosphate; Cytidine triphosphate; Dihydroxyacetone phosphate; Glycerol 3-phosphate; Hydrogen Ion; LPA(18:1(11Z)/0:0); NAD; NADH; PA(18:1(11Z)/18:0); PG(18:1(11Z)/18:0); PGP(18:1(11Z)/18:0); Phosphate; Pyrophosphate; Stearoyl-CoA; Water; cis-Vaccenoyl-CoA

Summary:
Cardiolipin (CL) is an important component of the inner mitochondrial membrane where it constitutes about 20% of the total lipid composition. It is essential for the optimal function of numerous enzymes that are involved in mitochondrial energy metabolism (Wikipedia). Cardiolipin biosynthesis occurs mainly in the mitochondria, but there also exists an alternative synthesis route for CDP-diacylglycerol that takes place in the endoplasmic reticulum. This second route may supplement this pathway. All membrane-localized enzymes are coloured dark green in the image. First, dihydroxyacetone phosphate (or glycerone phosphate) from glycolysis is used by the cytosolic enzyme glycerol-3-phosphate dehydrogenase [NAD(+)] to synthesize sn-glycerol 3-phosphate. Second, the mitochondrial outer membrane enzyme glycerol-3-phosphate acyltransferase esterifies an acyl-group to the sn-1 position of sn-glycerol 3-phosphate to form 1-acyl-sn-glycerol 3-phosphate (lysophosphatidic acid or LPA). Third, the enzyme 1-acyl-sn-glycerol-3-phosphate acyltransferase converts LPA into phosphatidic acid (PA or 1,2-diacyl-sn-glycerol 3-phosphate) by esterifying an acyl-group to the sn-2 position of the glycerol backbone. PA is then transferred to the inner mitochondrial membrane to continue cardiolipin synthesis. Fourth, magnesium-dependent phosphatidate cytidylyltransferase catalyzes the conversion of PA into CDP-diacylglycerol. Fifth, CDP-diacylglycerol--glycerol-3-phosphate 3-phosphatidyltransferase synthesizes phosphatidylglycerophosphate (PGP). Sixth, phosphatidylglycerophosphatase and protein-tyrosine phosphatase dephosphorylates PGP to form phosphatidylglycerol (PG). Last, cardiolipin synthase catalyzes the synthesis of cardiolipin by transferring a phosphatidyl group from a second CDP-diacylglycerol to PG. It requires a divalent metal cation cofactor.

References:
PMID 22409430